Organism: Mus musculus
Category: Metabolite Pathway / Metabolic
Propagated by homology from PW023013

## Description
A triglyceride (TG, triacylglycerol, TAG, or triacylglyceride) is an ester derived from glycerol and three fatty acids. Triglycerides are the main constituents of body fat in humans and other animals, as well as vegetable fat. They are also present in the blood to enable the bidirectional transference of adipose fat and blood glucose from the liver, and are a major component of human skin oils. (Wikipedia) De novo biosynthesis of triglycerides is also known as the phosphatidic acid pathway, and it is mainly associated with the liver and adipose tissue. All membrane-localized enzymes are coloured dark green in the image. First, dihydroxyacetone phosphate (or glycerone phosphate) from glycolysis is used by the cytosolic enzyme glycerol-3-phosphate dehydrogenase [NAD(+)] to synthesize sn-glycerol 3-phosphate. Second, the mitochondrial outer membrane enzyme glycerol-3-phosphate acyltransferase esterifies an acyl-group to the sn-1 position of sn-glycerol 3-phosphate to form 1-acyl-sn-glycerol 3-phosphate (lysophosphatidic acid or LPA). The next three steps are localized to the endoplasmic reticulum membrane. The enzyme 1-acyl-sn-glycerol-3-phosphate acyltransferase converts LPA into phosphatidic acid (1,2-diacyl-sn-glycerol 3-phosphate) by esterifying an acyl-group to the sn-2 position of the glycerol backbone. Next, magnesium-dependent phosphatidate phosphatase catalyzes the conversion of phosphatidic acid into diacylglycerol. Last, the enzyme diacylglycerol O-acyltransferase synthesizes triacylglycerol from diacylglycerol and a fatty acyl-CoA.

## Reactions among these elements
1. Dihydroxyacetone phosphate + NADH => Glycerol 3-phosphate + NAD; catalyst: Glycerol-3-phosphate dehydrogenase [NAD(+)], cytoplasmic (Gpd1)
2. Oleoyl-CoA + Glycerol 3-phosphate => Coenzyme A + LysoPA(18:1(9Z)/0:0); catalyst: Glycerol-3-phosphate acyltransferase (Gpam), glycerol-3-phosphate acyltransferase
3. LysoPA(18:1(9Z)/0:0) + Tetradecanoyl-CoA  => Coenzyme A + PA(18:1(9Z)/14:0); catalyst: 1-Acyl-sn-glycerol-3-phosphate acyltransferase
4. PA(18:1(9Z)/14:0) + Water => DG(18:1(9Z)/14:0/0:0) + Phosphate; catalyst: Phosphatidate phosphatase
5. DG(18:1(9Z)/14:0/0:0) + Meadoyl-CoA => TG(18:1(9Z)/14:0/20:3(5Z,8Z,11Z)) + Coenzyme A; catalyst: Diacylglycerol O-acyltransferase

## Proteins
Glycerol-3-phosphate dehydrogenase [NAD(+)], cytoplasmic (Gpd1, P13707); Glycerol-3-phosphate dehydrogenase [NAD(+)], cytoplasmic (Gpd1, Q5DTS5); Glycerol-3-phosphate acyltransferase; 1-acyl-sn-glycerol-3-phosphate acyltransferase

## Genes in the diagram
Gpam, Agpat1, Lpin1, Dgat1

## Metabolites
Coenzyme A; DG(18:1(9Z)/14:0/0:0); Dihydroxyacetone phosphate; Glycerol 3-phosphate; Hydrogen Ion; LysoPA(18:1(9Z)/0:0); Meadoyl-CoA; NAD; NADH; Oleoyl-CoA; PA(18:1(9Z)/14:0); Phosphate; Tetradecanoyl-CoA ; TG(18:1(9Z)/14:0/20:3(5Z,8Z,11Z)); Water

## References
PMID 3027100, PMID 3755721, PMID 3015943, PMID 1721057, PMID 16682971, PMID 16141072, PMID 9299423, PMID 14656967, PMID 15367102, PMID 11792863, PMID 11138012, PMID 9789033

Pathway: De Novo Triacylglycerol Biosynthesis TG(18:1(9Z)/14:0/20:3(5Z,8Z,11Z)) (SMP0135810, PW137478)